AGORA2 Leuconostoc citreum LBAE C11: genome-scale metabolic model of Leuconostoc citreum LBAE C11 (version 2.01)
AGORA2 reconstructs the metabolism of human-associated microbes: drafts from KBase/ModelSEED refined with the DEMETER pipeline (Heinken et al. 2023, PMID 36658342).

The model has 1003 reactions, 908 metabolites and 554 genes. Metabolites by compartment: cytoplasm 791, extracellular 117.
Reactions are grouped by the subsystem they have in other AGORA2 strains.

Subsystems (reactions, genes):
- Exchange/demand reaction: 130, 110
- Transport, extracellular: 128, 93
- Fatty acid synthesis: 117, 8
- Glycerophospholipid metabolism: 106, 18
- Cell wall biosynthesis: 56, 24
- Nucleotide interconversion: 55, 24
- Glycolysis/gluconeogenesis: 27, 26
- Pyrimidine synthesis: 23, 16
- Arginine and proline metabolism: 18, 16
- Peptide metabolism: 18, 3
- Folate metabolism: 18, 11
- Pentose phosphate pathway: 18, 14
- Pyruvate metabolism: 14, 14
- Methionine and cysteine metabolism: 14, 8
- Ubiquinone and other terpenoid-quinone biosynthesis: 14, 6
- Valine, leucine, and isoleucine metabolism: 13, 7
- Starch and sucrose metabolism: 13, 8
- Purine synthesis: 11, 12
- Aminosugar metabolism: 10, 8
- Vitamin B2 metabolism: 10, 8
- NAD metabolism: 10, 7
- Glycine, serine, alanine, and threonine metabolism: 9, 10
- Pyrimidine catabolism: 9, 5
- Fatty acid oxidation: 8, 5
- CoA synthesis: 8, 7
- Phenylalanine metabolism: 8, 8
- Citric acid cycle: 8, 6
- Fructose and mannose metabolism: 8, 6
- Alanine and aspartate metabolism: 7, 11
- Respiration: 7, 10
- Terpenoid backbone biosynthesis: 7, 2
- Pentose and glucuronate interconversions: 6, 7
- Vitamin B12 metabolism: 6, 0
- Thiamine metabolism: 6, 5
- Urea cycle: 5, 5
- Butanoate metabolism: 5, 7
- Cholesterol metabolism: 5, 3
- Squalene and cholesterol synthesis: 5, 5
- Galactose metabolism: 5, 5
- Vitamin B6 metabolism: 4, 3
- Purine catabolism: 4, 8
- Nucleotide salvage pathway: 4, 5
- Tyrosine metabolism: 4, 8
- Glutathione metabolism: 3, 4
- Lysine metabolism: 3, 2
- Lipopolysaccharide biosynthesis: 3, 4
- Glutamate metabolism: 3, 3
- Histidine metabolism: 3, 3
- Inositol phosphate metabolism: 3, 1
- Benzoate degradation: 2, 2
- Drug metabolism: 2, 3
- Nucleotide sugar metabolism: 2, 2
- Propanoate metabolism: 2, 3
- Plant polysaccharide degradation: 2, 5
- Glyoxylate and dicarboxylate metabolism: 2, 1
- Tryptophan metabolism: 1, 1
- Biotin metabolism: 1, 3
- Aminobenzoate degradation: 1, 1
- tRNA Charging: 1, 1
- Tetrahydrobiopterin metabolism: 1, 1
- Miscellaneous: 1, 1
- Oxidative phosphorylation: 1, 1
- Lipoate metabolism: 1, 1
- ROS detoxification: 1, 1
- Others: 1, 1
- Sulfur metabolism: 1, 2
- Reactions with no subsystem: 1, 0